One subsystem of Model Exported from COBRA Toolbox (hongzhonglu/yeast_GEM_multi_omics_analysis), a genome-scale metabolic model of Saccharomyces cerevisiae S288C: 9 reactions and 7 genes.

reaction | equation | compartment | EC | gene rule | PMID
aldehyde dehydrogenase (tryptophol, NAD) | H+ + indol-3-ylacetaldehyde + NADH => NAD + tryptophol | cytoplasm | - | ADH5 or SFA1 or ADH1 | -
aldehyde dehydrogenase (tryptophol, NAD) | H+ + indol-3-ylacetaldehyde + NADH => NAD + tryptophol | cytoplasm | - | ADH4 or ADH3 | -
tyrosine transaminase | 3-(4-hydroxyphenyl)pyruvate + L-glutamate <=> 2-oxoglutarate + L-tyrosine | cytoplasm | - | ARO8 | -
tyrosine transaminase | 3-(4-hydroxyphenyl)pyruvate + L-glutamate => 2-oxoglutarate + L-tyrosine | cytoplasm | - | AAT2 | -
acid phosphatase / phosphotransferase | H2O + O(4)-phospho-L-tyrosine => L-tyrosine + phosphate | cytoplasm | - | - | -
4-Hydroxyphenylpyruvate:oxygen oxidoreductase (hydroxylating,decarboxylating) | 3-(4-hydroxyphenyl)pyruvate + oxygen => CO2 + homogentisate | cytoplasm | - | - | -
Homogentisate:oxygen 1,2-oxidoreductase (decyclizing) | oxygen + homogentisate => H+ + 4-maleylacetoacetate | cytoplasm | - | - | -
4-Maleylacetoacetate cis-trans-isomerase | 4-maleylacetoacetate => 4-fumarylacetoacetate | cytoplasm | - | - | -
4-fumarylacetoacetate fumarylhydrolase | H2O + 4-fumarylacetoacetate => fumarate + H+ + acetoacetate | cytoplasm | - | - | -

Subsystem: Tyrosine metabolism